One subsystem of AGORA2 Bacteroides fragilis CL05T12C13, a genome-scale metabolic model of Bacteroides fragilis CL05T12C13, version 2.01: 30 reactions and 18 genes.

1. 3-deoxy-D-manno-octulosonic-acid 8-phosphate synthease, reversible, EC 2.5.1.55
   D-Arabinose 5-phosphate + Water + Phosphoenolpyruvate <=> 3-Deoxy-D-manno-octulosonate 8-phosphate + hydrogenphosphate  (cytosol)
   Genes: HMPREF1080_RS16675

2. 3-deoxy-manno-octulosonate-8-phosphatase, EC 3.1.3.45
   Water + 3-Deoxy-D-manno-octulosonate 8-phosphate => 3-Deoxy-D-manno-2-octulosonate + hydrogenphosphate  (cytosol)
   Genes: HMPREF1080_RS09940 or WP_005802822.1

3. 3-deoxy-manno-octulosonate cytidylyltransferase, EC 2.7.7.38
   CTP + 3-Deoxy-D-manno-2-octulosonate => CMP-3-deoxy-D-manno-octulosonate + Diphosphate  (cytosol)
   Genes: (WP_005787574.1 or HMPREF1080_RS05850) or (HMPREF1080_RS17800 or WP_005796208.1)

4. 3-deoxy-D-manno-octulosonic acid transferase, EC 2.4.99.13
   CMP-3-deoxy-D-manno-octulosonate + KDO-lipid IV(A) <=> CMP + proton + KDO(2)-lipid IV(A)  (cytosol)

5. Endotoxin Synthesis (lauroyl transferase), EC 2.3.1.-
   Dodecanoyl-ACP (n-C12:0ACP) + KDO(2)-lipid IV(A) => acyl carrier protein + KDO(2)-lipid IV(A) with laurate  (cytosol)
   Genes: HMPREF1080_RS03050

6. Endotoxin Synthesis (myristoyl transferase), EC 2.3.1.-
   KDO(2)-lipid IV(A) with laurate + Myristoyl-ACP (n-C14:0ACP) => acyl carrier protein + KDO(2)-lipid (A)  (cytosol)

7. heptosyltransferase I (LPS core synthesis), EC 2.4.1.-
   ADP-L-glycero-D-manno-heptose + KDO(2)-lipid (A) => ADP + proton + heptosyl-kdo2-lipidA  (cytosol)

8. heptosyltransferase II (LPS core synthesis), EC 2.4.1.-
   ADP-L-glycero-D-manno-heptose + heptosyl-kdo2-lipidA => ADP + proton + heptosyl-heptosyl-kdo2-lipidA  (cytosol)

9. LPS heptose kinase I (LPS core synthesis), EC 2.7.1.166
   ATP + heptosyl-heptosyl-kdo2-lipidA => ADP + proton + phospho-heptosyl-heptosyl-kdo2-lipidA  (cytosol)

10. heptosyltransferase III (LPS core synthesis), EC 2.4.1.-
   ADP-L-glycero-D-manno-heptose + phospho-heptosyl-heptosyl-kdo2-lipidA => ADP + proton + heptosyl-phospho-heptosyl-heptosyl-kdo2-lipidA  (cytosol)

11. LPS heptose kinase II (LPS core synthesis), EC 2.7.1.167
   ATP + heptosyl-phospho-heptosyl-heptosyl-kdo2-lipidA => ADP + proton + phospho-heptosyl-phospho-heptosyl-heptosyl-kdo2-lipidA  (cytosol)

12. 3-deoxy-D-manno-octulosonic acid transferase III (LPS core biosynthesis), EC 2.4.99.12
   CMP-3-deoxy-D-manno-octulosonate + phospho-heptosyl-phospho-heptosyl-heptosyl-kdo2-lipidA => CMP + proton + kdo-phospho-heptosyl-phospho-heptosyl-heptosyl-kdo2-lipidA  (cytosol)

13. rhamnosyltransferase I (LPS core biosynthesis), EC 2.4.1.-
   dTDP-L-rhamnose + kdo-phospho-heptosyl-phospho-heptosyl-heptosyl-kdo2-lipidA => dTDP + proton + inner core oligosaccharide lipid A (E coli)  (cytosol)

14. glucosyltransferase I (LPS core synthesis), EC 2.4.1.-
   inner core oligosaccharide lipid A (E coli) + UDPglucose => glucosyl-inner core oligosaccharide lipid A + proton + UDP  (cytosol)

15. galactosyltransferase I (LPS core synthesis), EC 2.4.1.-
   glucosyl-inner core oligosaccharide lipid A + UDPglucose => galactosyl-glucosyl-inner core oligosaccharide lipid A + proton + UDP  (cytosol)

16. glucosyltransferase II (LPS core synthesis), EC 2.4.1.-
   galactosyl-glucosyl-inner core oligosaccharide lipid A + UDPglucose => glucosyl-galactosyl-glucosyl-inner core oligosaccharide lipid A + proton + UDP  (cytosol)

17. glucosyltransferase III (LPS core synthesis), EC 2.4.1.-
   glucosyl-galactosyl-glucosyl-inner core oligosaccharide lipid A + UDPglucose => glucosyl-glucosyl-galactosyl-glucosyl-inner core oligosaccharide lipid A + proton + UDP  (cytosol)

18. heptosyltransferase IV (LPS core synthesis), EC 2.4.1.56
   ADP-L-glycero-D-manno-heptose + glucosyl-glucosyl-galactosyl-glucosyl-inner core oligosaccharide lipid A => ADP + core oligosaccharide lipid A + proton  (cytosol)

19. 3-deoxy-D-manno-octulosonic acid transferase, EC 2.4.99.12
   CMP-3-deoxy-D-manno-octulosonate + 2,3,23-Tetrakis(beta-hydroxymyristoyl)-D-glucosaminyl-1,6-beta-D-glucosamine 1,4-bisphosphate => CMP + proton + KDO-lipid IV(A)  (cytosol)

20. sedoheptulose 7-phosphate isomerase (reversible), EC 5.3.1.-
   Sedoheptulose 7-phosphate <=> D-Glycero-D-manno-heptose 7-phosphate  (cytosol)

21. D-glycero-D-manno-heptose 7-phosphate kinase, EC 2.7.1.167, 2.7.7.70
   ATP + D-Glycero-D-manno-heptose 7-phosphate => ADP + D-Glycero-D-manno-heptose 1,7-bisphosphate + proton  (cytosol)

22. D-glycero-D-manno-heptose 1,7-bisphosphate phosphatase, EC 3.1.3.82, 3.1.3.83
   D-Glycero-D-manno-heptose 1,7-bisphosphate + Water => D-Glycero-D-manno-heptose 1-phosphate + hydrogenphosphate  (cytosol)

23. D-glycero-D-manno-hepose 1-phosphate adenyltransferase, EC 2.7.1.167, 2.7.7.70
   ATP + D-Glycero-D-manno-heptose 1-phosphate + proton => ADP-D-glycero-D-manno-heptose + Diphosphate  (cytosol)

24. ADP-D-glycero-D-manno-heptose epimerase, EC 5.1.3.20
   ADP-D-glycero-D-manno-heptose => ADP-L-glycero-D-manno-heptose  (cytosol)

25. dTDP-4-dehydrorhamnose reductase, reversible, EC 1.1.1.133
   dTDP-4-dehydro-6-deoxy-L-mannose(2-) + proton + Nicotinamide adenine dinucleotide phosphate - reduced <=> dTDP-L-rhamnose + Nicotinamide adenine dinucleotide phosphate  (cytosol)
   Genes: (HMPREF1080_RS05725 or HMPREF1080_RS15135) or (HMPREF1080_RS15135 or HMPREF1080_RS05725)

26. UDP-3-O-acetylglucosamine deacetylase, EC 3.5.1.108
   Water + UDP-3-O-(3-hydroxytetradecanoyl)-N-acetylglucosamine => Acetate + UDP-3-O-(3-hydroxytetradecanoyl)-D-glucosamine  (cytosol)
   Genes: WP_005785120.1

27. UDP-3-O-(3-hydroxymyristoyl)glucosamine acyltransferase, EC 2.3.1.191
   (R)-3-Hydroxytetradecanoyl-[acyl-carrier protein] + UDP-3-O-(3-hydroxytetradecanoyl)-D-glucosamine => acyl carrier protein + proton + UDP-2,3-bis(3-hydroxytetradecanoyl)glucosamine  (cytosol)
   Genes: HMPREF1080_RS17195

28. Lipid A disaccaride synthase, EC 2.4.1.182
   2,3-Bis(3-hydroxytetradecanoyl)-beta-D-glucosaminyl 1-phosphate + UDP-2,3-bis(3-hydroxytetradecanoyl)glucosamine => proton + Lipid A Disaccharide + UDP  (cytosol)
   Genes: HMPREF1080_RS10650 or WP_005801407.1 or HMPREF1080_RS17810

29. Tetraacyldisaccharide 4kinase, EC 2.7.1.130
   ATP + Lipid A Disaccharide => ADP + proton + 2,3,23-Tetrakis(beta-hydroxymyristoyl)-D-glucosaminyl-1,6-beta-D-glucosamine 1,4-bisphosphate  (cytosol)
   Genes: WP_005802691.1 or HMPREF1080_RS08800

30. UDP-sugar hydrolase, EC 3.6.1.45
   Water + UDP-2,3-bis(3-hydroxytetradecanoyl)glucosamine => 2 proton + 2,3-Bis(3-hydroxytetradecanoyl)-beta-D-glucosaminyl 1-phosphate + UMP  (cytosol)
   Genes: HMPREF1080_RS19075

Genes: HMPREF1080_RS03050, WP_005787574.1, HMPREF1080_RS05850, HMPREF1080_RS17800, WP_005796208.1, HMPREF1080_RS09940, WP_005802822.1, HMPREF1080_RS16675, HMPREF1080_RS10650, WP_005801407.1, HMPREF1080_RS17810, HMPREF1080_RS05725, HMPREF1080_RS15135, WP_005802691.1, HMPREF1080_RS08800, HMPREF1080_RS17195, WP_005785120.1, HMPREF1080_RS19075

Subsystem: Lipopolysaccharide biosynthesis